Valine, leucine and isoleucine degradation in an organism or community that the file does not name
Subsystem of MEint2297_SEED_model (joshamilton/Hamilton_acI_2017), a genome-scale metabolic model of an organism or community that the file does not name. It holds 15 reactions and 6 genes.
The model file names no subsystems; reactions are grouped by the subsystem or pathway that their identifiers have in BiGG, VMH, KEGG or MetaCyc, so a group may be only a fragment of its pathway.

reaction | equation | compartment | EC | gene rule | PMID
rxn02949_c0: (S)-3-Hydroxyisobutyryl-CoA hydro-lyase | Methacrylyl-CoA + H2O ⇌ (S)-3-Hydroxyisobutyryl-CoA | cytosol_0 | 4.2.1.17 | MEint2297_CDS_1944 | -
rxn00806_c0: L-Leucine:2-oxoglutarate aminotransferase | 2-Oxoglutarate + L-Leucine ⇌ 4MOP + L-Glutamate | cytosol_0 | 2.6.1.6 | MEint2297_CDS_1535 | -
rxn01575_c0: L-Isoleucine:2-oxoglutarate aminotransferase | 2-Oxoglutarate + L-Isoleucine ⇌ 3MOP + L-Glutamate | cytosol_0 | 2.6.1.42 | MEint2297_CDS_1535 | -
rxn00903_c0: L-Valine:2-oxoglutarate aminotransferase | 2-Oxoglutarate + L-Valine ⇌ 3-Methyl-2-oxobutanoate + L-Glutamate | cytosol_0 | 2.6.1.6 | MEint2297_CDS_1535 | -
rxn07430_c0: rxn07430 | H+ + 3-Methyl-2-oxobutanoate + TPP → 2-Methyl-1-hydroxypropyl-TPP + CO2 | cytosol_0 | 1.2.4.4 | unknown gene and MEint2297_CDS_2229 | -
rxn07431_c0: rxn07431 | 2-Methyl-1-hydroxypropyl-TPP + Lipoamide ⇌ S-(2-Methylpropionyl)-dihydrolipoamide + TPP | cytosol_0 | 1.2.4.4 | unknown gene and MEint2297_CDS_2229 | -
rxn07435_c0: rxn07435 | Lipoamide + 2-Methyl-1-hydroxybutyl-TPP ⇌ S-(2-Methylbutanoyl)-dihydrolipoamide-E + TPP | cytosol_0 | 1.2.4.4 | unknown gene and MEint2297_CDS_2229 | -
rxn07434_c0: rxn07434 | 3MOP + H+ + TPP → CO2 + 2-Methyl-1-hydroxybutyl-TPP | cytosol_0 | 1.2.4.4 | unknown gene and MEint2297_CDS_2229 | -
rxn07432_c0: rxn07432 | H+ + 4MOP + TPP → 3-Methyl-1-hydroxybutyl-TPP + CO2 | cytosol_0 | 1.2.4.4 | unknown gene and MEint2297_CDS_2229 | -
rxn07433_c0: rxn07433 | 3-Methyl-1-hydroxybutyl-TPP + Lipoamide ⇌ S-(3-Methylbutanoyl)-dihydrolipoamide-E + TPP | cytosol_0 | 1.2.4.4 | unknown gene and MEint2297_CDS_2229 | -
rxn06586_c0: 3-methylbutanoyl-CoA:enzyme N6-(dihydrolipoyl)lysine | Isovaleryl-CoA + Dihydrolipoamide ⇌ S-(3-Methylbutanoyl)-dihydrolipoamide-E + CoA | cytosol_0 | 2.3.1.168 | MEint2297_CDS_2313 or MEint2297_CDS_1957 | -
rxn06335_c0: (S)-2-methylbutanoyl-CoA:enzyme N6-(dihydrolipoyl)lysine | Dihydrolipoamide + 2-Methylbutyryl-CoA ⇌ CoA + S-(2-Methylbutanoyl)-dihydrolipoamide-E | cytosol_0 | 2.3.1.168 | MEint2297_CDS_2313 or MEint2297_CDS_1957 | -
rxn01925_c0: 2-methylpropanoyl-CoA:enzyme N6-(dihydrolipoyl)lysine | Dihydrolipoamide + Isobutyryl-CoA ⇌ CoA + S-(2-Methylpropionyl)-dihydrolipoamide | cytosol_0 | 2.3.1.168 | MEint2297_CDS_2313 or MEint2297_CDS_1957 | -
rxn00676_c0: Propanoyl-CoA:acetyl-CoA C-acyltransferase | Propionyl-CoA + Acetyl-CoA ⇌ 2-Methylacetoacetyl-CoA + CoA | cytosol_0 | 2.3.1.16 | MEint2297_CDS_1628 | -
rxn02934_c0: (2S,3S)-3-Hydroxy-2-methylbutanoyl-CoA hydro-liase | 2-methyl-3-hydroxy-butyryl-CoA ⇌ H2O + Tiglyl-CoA | cytosol_0 | 4.2.1.17 | MEint2297_CDS_1944 | -